Methionine and cysteine metabolism in an organism or community that the file does not name
Subsystem of Pseudomonas_E_sp_S3_bc03 (TheMEMOLab/SalmonMicrobialGenomeAtlas_SMGA), a genome-scale metabolic model of an organism or community that the file does not name. It holds 28 reactions and 39 genes.

1. Methyltransferase (5MTHCYST)
   5 Methyltetrahydropteroyltri L glutamate + S-Adenosyl-L-homocysteine + H+ ⇌ S-Adenosyl-L-methionine + Tetrahydropteroyltri L glutamate  (cytosol)
   Genes: Pseudomonas_E_sp._S3_bc03__testmultiplegenomes.RAST.CDS.264

2. Adenosylhomocysteinase (AHC)
   S-Adenosyl-L-homocysteine + H2O ⇌ Adenosine + L-homocysteine  (cytosol)
   Genes: Pseudomonas_E_sp._S3_bc03__testmultiplegenomes.RAST.CDS.3219

3. O-Acetyl-L-homoserine acetate-lyase (AHSERL3)
   O-Acetyl-L-homoserine + Reduced thioredoxin + thiosulfate(2-) ⇌ Acetate + H+ + L-homocysteine + Sulfite + Oxidized thioredoxin  (cytosol)
   Genes: Pseudomonas_E_sp._S3_bc03__testmultiplegenomes.RAST.CDS.701

4. cysteine synthase (Thiosulfate) (CYSS3r)
   O-Acetyl-L-serine + Reduced thioredoxin + thiosulfate(2-) ⇌ Acetate + L-cysteine + H+ + Sulfite + Oxidized thioredoxin  (cytosol)
   Genes: Pseudomonas_E_sp._S3_bc03__testmultiplegenomes.RAST.CDS.1245

5. Cysteine Desulfhydrase (CYSDS), EC 4.4.1.1, 4.4.1.28, 4.4.1.8
   L-cysteine + H2O → Hydrogen sulfide + Ammonium + Pyruvate  (cytosol)
   Genes: Pseudomonas_E_sp._S3_bc03__testmultiplegenomes.RAST.CDS.266

6. O-acetylhomoserine (thiol)-lyase (AHSERL2), EC 2.5.1.49
   O-Acetyl-L-homoserine + Hydrogen sulfide → Acetate + H+ + L-homocysteine  (cytosol)
   Genes: Pseudomonas_E_sp._S3_bc03__testmultiplegenomes.RAST.CDS.701

7. Cystathionine Beta-Synthase (CYSTS), EC 4.2.1.22
   L-homocysteine + L-serine → L-cystathionine + H2O  (cytosol)
   Genes: Pseudomonas_E_sp._S3_bc03__testmultiplegenomes.RAST.CDS.265

8. Cystathionine G-Lyase (CYSTGL), EC 4.4.1.1
   L-cystathionine + H2O → 2-Oxobutanoate + L-cysteine + Ammonium  (cytosol)
   Genes: Pseudomonas_E_sp._S3_bc03__testmultiplegenomes.RAST.CDS.266

9. Cysteine Transaminase (CYSTA), EC 2.6.1.1, 2.6.1.3
   2-Oxoglutarate + L-cysteine ⇌ L-glutamate + 3-mercaptopyruvate  (cytosol)
   Genes: Pseudomonas_E_sp._S3_bc03__testmultiplegenomes.RAST.CDS.840 or Pseudomonas_E_sp._S3_bc03__testmultiplegenomes.RAST.CDS.2872 or Pseudomonas_E_sp._S3_bc03__testmultiplegenomes.RAST.CDS.158 or Pseudomonas_E_sp._S3_bc03__testmultiplegenomes.RAST.CDS.6003 or Pseudomonas_E_sp._S3_bc03__testmultiplegenomes.RAST.CDS.1147 or Pseudomonas_E_sp._S3_bc03__testmultiplegenomes.RAST.CDS.5297

10. 2-keto-4-methylthiobutyrate transamination (UNK3), EC 2.6.1.5, 2.6.1.57
   2-keto-4-methylthiobutyrate + L-glutamate → 2-Oxoglutarate + L-methionine  (cytosol)
   Genes: Pseudomonas_E_sp._S3_bc03__testmultiplegenomes.RAST.CDS.4002

11. Methionine Adenosyltransferase (METAT), EC 2.5.1.6
   ATP + H2O + L-methionine → S-Adenosyl-L-methionine + phosphate + Diphosphate  (cytosol)
   Genes: Pseudomonas_E_sp._S3_bc03__testmultiplegenomes.RAST.CDS.3234

12. L-methionine-S-oxide reductase, reversible (METSOXR1r)
   L-Methionine Sulfoxide + Reduced thioredoxin ⇌ H2O + L-methionine + Oxidized thioredoxin  (cytosol)
   Genes: (Pseudomonas_E_sp._S3_bc03__testmultiplegenomes.RAST.CDS.3918 or Pseudomonas_E_sp._S3_bc03__testmultiplegenomes.RAST.CDS.2230 or Pseudomonas_E_sp._S3_bc03__testmultiplegenomes.RAST.CDS.5671) or Pseudomonas_E_sp._S3_bc03__testmultiplegenomes.RAST.CDS.4735

13. 5-MethyltetrahydrofolateL-homocysteine S-methyltransferase (METSr)
   5-Methyltetrahydrofolate + L-homocysteine ⇌ H+ + L-methionine + 5,6,7,8-Tetrahydrofolate  (cytosol)
   Genes: Pseudomonas_E_sp._S3_bc03__testmultiplegenomes.RAST.CDS.5582

14. O-succinylhomoserine lyase (L-cysteine) (SHSL1), EC 2.5.1.48
   L-cysteine + O-Succinyl-L-homoserine → L-cystathionine + H+ + Succinate  (cytosol)
   Genes: Pseudomonas_E_sp._S3_bc03__testmultiplegenomes.RAST.CDS.701

15. cystathionine b-lyase (CYSTL), EC 4.4.1.8
   L-cystathionine + H2O → L-homocysteine + Ammonium + Pyruvate  (cytosol)
   Genes: Pseudomonas_E_sp._S3_bc03__testmultiplegenomes.RAST.CDS.5810

16. 5 methyltetrahydropteroyltriglutamate homocysteine S methyltransferase (MTHPTGHM)
   5 Methyltetrahydropteroyltri L glutamate + L-homocysteine → L-methionine + Tetrahydropteroyltri L glutamate  (cytosol)
   Genes: Pseudomonas_E_sp._S3_bc03__testmultiplegenomes.RAST.CDS.264

17. cysteine synthase (CYSS), EC 2.5.1.47, 2.5.1.65
   O-Acetyl-L-serine + Hydrogen sulfide → Acetate + L-cysteine + H+  (cytosol)
   Genes: Pseudomonas_E_sp._S3_bc03__testmultiplegenomes.RAST.CDS.4514 or Pseudomonas_E_sp._S3_bc03__testmultiplegenomes.RAST.CDS.1245

18. O-succinylhomoserine lyase (H2S), irreversible (SHSL2), EC 2.5.1.-, 2.5.1.48
   Hydrogen sulfide + O-Succinyl-L-homoserine → H+ + L-homocysteine + Succinate  (cytosol)
   Genes: Pseudomonas_E_sp._S3_bc03__testmultiplegenomes.RAST.CDS.701

19. D-cysteine desulfhydrase (CYSDDS), EC 4.4.1.15
   D-Cysteine + H2O → Hydrogen sulfide + Ammonium + Pyruvate  (cytosol)
   Genes: Pseudomonas_E_sp._S3_bc03__testmultiplegenomes.RAST.CDS.2466

20. 2-Hydroxy-3-keto-5-methylthiopentenyl-1-phosphate isomerase (HKMPPI)
   2-Hydroxy-3-keto-5-methylthiopentenyl-1-phosphate → 2,3-diketo-5-methylthio-1-phosphopentane  (cytosol)
   Genes: Pseudomonas_E_sp._S3_bc03__testmultiplegenomes.RAST.CDS.889

21. Acireductone Synthase (Homo Sapiens) (DKMPPD3)
   2,3-diketo-5-methylthio-1-phosphopentane + H2O → 1,2-Dihydroxy-5-(Methylthio)Pent-1-En-3-One + H+ + phosphate  (cytosol)
   Genes: Pseudomonas_E_sp._S3_bc03__testmultiplegenomes.RAST.CDS.889

22. Acireductone Dixoygenase 1 (Homo Sapiens) (DKMPPD2)
   1,2-Dihydroxy-5-(Methylthio)Pent-1-En-3-One + O2 → 2-keto-4-methylthiobutyrate + Formate + H+  (cytosol)
   Genes: Pseudomonas_E_sp._S3_bc03__testmultiplegenomes.RAST.CDS.891 or Pseudomonas_E_sp._S3_bc03__testmultiplegenomes.RAST.CDS.890

23. homoserine O-trans-acetylase (HSERTA), EC 2.3.1.31
   Acetyl-CoA + L-homoserine ⇌ O-Acetyl-L-homoserine + CoA  (cytosol)
   Genes: Pseudomonas_E_sp._S3_bc03__testmultiplegenomes.RAST.CDS.3332

24. L-methionine-R-sulfoxide reductase (METSOXR2), EC 1.8.4.14
   L-methionine-R-sulfoxide + Reduced thioredoxin → H2O + L-methionine + Oxidized thioredoxin  (cytosol)
   Genes: Pseudomonas_E_sp._S3_bc03__testmultiplegenomes.RAST.CDS.4735

25. phosphoadenylyl-sulfate reductase (glutaredoxin) (PAPSR2), EC 1.8.4.8
   glutaredoxin (reduced) + Phosphoadenosine phosphosulfate → glutaredoxin (oxidized) + 2 H+ + adenosine 3,5-bismonophosphate(4-) + Sulfite  (cytosol)
   Genes: Pseudomonas_E_sp._S3_bc03__testmultiplegenomes.RAST.CDS.2375

26. RE3009C
   Phosphoadenosine phosphosulfate + Reduced thioredoxin → 2 H+ + adenosine 3,5-bismonophosphate(4-) + Sulfite + Oxidized thioredoxin  (cytosol)
   Genes: Pseudomonas_E_sp._S3_bc03__testmultiplegenomes.RAST.CDS.854 or (Pseudomonas_E_sp._S3_bc03__testmultiplegenomes.RAST.CDS.3061 or Pseudomonas_E_sp._S3_bc03__testmultiplegenomes.RAST.CDS.4506 or Pseudomonas_E_sp._S3_bc03__testmultiplegenomes.RAST.CDS.4663 or Pseudomonas_E_sp._S3_bc03__testmultiplegenomes.RAST.CDS.4816)

27. Serine acetyltransferase (EC 2.3.1.30) (SERATi)
   Acetyl-CoA + L-serine → O-Acetyl-L-serine + CoA  (cytosol)
   Genes: Pseudomonas_E_sp._S3_bc03__testmultiplegenomes.RAST.CDS.2465 or Pseudomonas_E_sp._S3_bc03__testmultiplegenomes.RAST.CDS.3984

28. L-Serine Ammonia-Lyase Ec:4.3.1.17 (r0060)
   L-serine → Ammonium + Pyruvate  (cytosol)
   Genes: ((Pseudomonas_E_sp._S3_bc03__testmultiplegenomes.RAST.CDS.4211 or Pseudomonas_E_sp._S3_bc03__testmultiplegenomes.RAST.CDS.3269 or Pseudomonas_E_sp._S3_bc03__testmultiplegenomes.RAST.CDS.1751) and (Pseudomonas_E_sp._S3_bc03__testmultiplegenomes.RAST.CDS.4211 or Pseudomonas_E_sp._S3_bc03__testmultiplegenomes.RAST.CDS.3269 or Pseudomonas_E_sp._S3_bc03__testmultiplegenomes.RAST.CDS.1751)) or (Pseudomonas_E_sp._S3_bc03__testmultiplegenomes.RAST.CDS.5726 or Pseudomonas_E_sp._S3_bc03__testmultiplegenomes.RAST.CDS.3130)

Genes: Pseudomonas_E_sp._S3_bc03__testmultiplegenomes.RAST.CDS.264, Pseudomonas_E_sp._S3_bc03__testmultiplegenomes.RAST.CDS.3219, Pseudomonas_E_sp._S3_bc03__testmultiplegenomes.RAST.CDS.701, Pseudomonas_E_sp._S3_bc03__testmultiplegenomes.RAST.CDS.2466, Pseudomonas_E_sp._S3_bc03__testmultiplegenomes.RAST.CDS.266, Pseudomonas_E_sp._S3_bc03__testmultiplegenomes.RAST.CDS.4514, Pseudomonas_E_sp._S3_bc03__testmultiplegenomes.RAST.CDS.1245, Pseudomonas_E_sp._S3_bc03__testmultiplegenomes.RAST.CDS.840, Pseudomonas_E_sp._S3_bc03__testmultiplegenomes.RAST.CDS.2872, Pseudomonas_E_sp._S3_bc03__testmultiplegenomes.RAST.CDS.158, Pseudomonas_E_sp._S3_bc03__testmultiplegenomes.RAST.CDS.6003, Pseudomonas_E_sp._S3_bc03__testmultiplegenomes.RAST.CDS.1147, Pseudomonas_E_sp._S3_bc03__testmultiplegenomes.RAST.CDS.5297, Pseudomonas_E_sp._S3_bc03__testmultiplegenomes.RAST.CDS.5810, Pseudomonas_E_sp._S3_bc03__testmultiplegenomes.RAST.CDS.265, Pseudomonas_E_sp._S3_bc03__testmultiplegenomes.RAST.CDS.891, Pseudomonas_E_sp._S3_bc03__testmultiplegenomes.RAST.CDS.890, Pseudomonas_E_sp._S3_bc03__testmultiplegenomes.RAST.CDS.889, Pseudomonas_E_sp._S3_bc03__testmultiplegenomes.RAST.CDS.3332, Pseudomonas_E_sp._S3_bc03__testmultiplegenomes.RAST.CDS.3234, Pseudomonas_E_sp._S3_bc03__testmultiplegenomes.RAST.CDS.3918, Pseudomonas_E_sp._S3_bc03__testmultiplegenomes.RAST.CDS.2230, Pseudomonas_E_sp._S3_bc03__testmultiplegenomes.RAST.CDS.5671, Pseudomonas_E_sp._S3_bc03__testmultiplegenomes.RAST.CDS.4735, Pseudomonas_E_sp._S3_bc03__testmultiplegenomes.RAST.CDS.5582, Pseudomonas_E_sp._S3_bc03__testmultiplegenomes.RAST.CDS.2375, Pseudomonas_E_sp._S3_bc03__testmultiplegenomes.RAST.CDS.854, Pseudomonas_E_sp._S3_bc03__testmultiplegenomes.RAST.CDS.3061, Pseudomonas_E_sp._S3_bc03__testmultiplegenomes.RAST.CDS.4506, Pseudomonas_E_sp._S3_bc03__testmultiplegenomes.RAST.CDS.4663, Pseudomonas_E_sp._S3_bc03__testmultiplegenomes.RAST.CDS.4816, Pseudomonas_E_sp._S3_bc03__testmultiplegenomes.RAST.CDS.2465, Pseudomonas_E_sp._S3_bc03__testmultiplegenomes.RAST.CDS.3984, Pseudomonas_E_sp._S3_bc03__testmultiplegenomes.RAST.CDS.4002, Pseudomonas_E_sp._S3_bc03__testmultiplegenomes.RAST.CDS.4211, Pseudomonas_E_sp._S3_bc03__testmultiplegenomes.RAST.CDS.3269, Pseudomonas_E_sp._S3_bc03__testmultiplegenomes.RAST.CDS.1751, Pseudomonas_E_sp._S3_bc03__testmultiplegenomes.RAST.CDS.5726, Pseudomonas_E_sp._S3_bc03__testmultiplegenomes.RAST.CDS.3130